EMBL GEMs Enterococcus massiliensis AM1: Amino Acid Metabolism
Organism: Enterococcus massiliensis AM1
3 reactions and 3 genes.
The model file names no subsystems; reactions are grouped by the subsystem or pathway that their identifiers have in BiGG, VMH, KEGG or MetaCyc, so a group may be only a fragment of its pathway.

1. L-alanine dehydrogenase (ALAD_L), EC 1.4.1.1
   L-Alanine + H2O + NAD+ -> H+ + NADH + Ammonium + Pyruvate  (cytosol)
   Genes: WP_048604046.1

2. Pyridoxal-5-phosphate synthase (PLPS)
   Glyceraldehyde 3-phosphate + L-Glutamine + Alpha-D-Ribose 5-phosphate -> L-Glutamate + H+ + 3 H2O + Phosphate + Pyridoxal 5'-phosphate  (cytosol)

3. Ornithine transacetylase (ORNTAC), EC 2.3.1.35
   N2-Acetyl-L-ornithine + L-Glutamate <-> N-Acetyl-L-glutamate + Ornithine  (cytosol)
   Genes: WP_048604215.1 or WP_069959632.1

Genes: WP_048604046.1, WP_048604215.1, WP_069959632.1